Nicotinate and nicotinamide metabolism in Limosilactobacillus reuteri subsp. pararodentium
Subsystem of Lactobacillus reuteri mlc3 (Tjmoutinho/Lactobacillus), a genome-scale metabolic model of Limosilactobacillus reuteri subsp. pararodentium. It holds 12 reactions and 10 genes.
The model file names no subsystems; reactions are grouped by the subsystem or pathway that their identifiers have in BiGG, VMH, KEGG or MetaCyc, so a group may be only a fragment of its pathway.

reaction | equation | compartment | EC | gene rule | PMID
ATP:NAD+ 2'-phosphotransferase | ATP + NAD ⇌ NADP + ADP + H+ | cytosol | 2.7.1.23 | 863369_._3_._peg_._15 | -
2,6-dihydroxypseudooxynicotinehydrolase | H2O + 2,6-Dihydroxypseudooxynicotine ⇌ H+ + 2,6-Dihydroxypyridine + 4-Methylaminobutyrate | cytosol | 3.7.1.-, 3.7.1.19 | 863369_._3_._peg_._1072 | -
Nicotinate D-ribonucleotide phosphohydrolase | H2O + Nicotinate ribonucleotide → Phosphate + Nicotinate D-ribonucleoside | cytosol | 3.1.3.5 | 863369_._3_._peg_._395 | -
Nicotinate D-ribonucleoside:orthophosphate ribosyltransferase | Phosphate + Nicotinate D-ribonucleoside ⇌ H+ + Niacin + Ribose 1-phosphate | cytosol | 2.4.2.1 | 863369_._3_._peg_._444 | -
Nicotinate D-ribonucleotide:diphosphate phosphoribosyltransferase | PPi + Nicotinate ribonucleotide ⇌ PRPP + Niacin | cytosol | 2.4.2.11 | 863369_._3_._peg_._1332 | -
Nicotinate-nucleotide:pyrophosphate phosphoribosyltransferase (carboxylating) | H+ + PRPP + Quinolinate → CO2 + PPi + Nicotinate ribonucleotide | cytosol | 2.4.2.19 | 863369_._3_._peg_._109 | -
ATP:nicotinamide-nucleotide adenylyltransferase | ATP + Nicotinate ribonucleotide ⇌ PPi + Deamido-NAD | cytosol | 2.7.7.1, 2.7.7.18 | 863369_._3_._peg_._281 or 863369_._3_._peg_._281 | -
deamido-NAD+:ammonia ligase (AMP-forming) | ATP + NH3 + Deamido-NAD → NAD + PPi + AMP + 2 H+ | cytosol | 6.3.1.5, 6.3.5.1 | 863369_._3_._peg_._1331 | -
N-Ribosylnicotinamide:orthophosphate ribosyltransferase | Phosphate + N-Ribosylnicotinamide ⇌ H+ + Nicotinamide + Ribose 1-phosphate | cytosol | 2.4.2.1 | 863369_._3_._peg_._444 or 863369_._3_._peg_._518 | -
Nicotinamide ribonucleotide phosphohydrolase | H2O + Nicotinamide ribonucleotide → Phosphate + N-Ribosylnicotinamide | cytosol | 3.1.3.5 | 863369_._3_._peg_._395 | -
ATP:N-ribosylnicotinamide 5'-phosphotransferase | ATP + N-Ribosylnicotinamide ⇌ ADP + H+ + Nicotinamide ribonucleotide | cytosol | 2.7.1.22 | 863369_._3_._peg_._769 | -
ATP:nicotinamide-nucleotide adenylyltransferase | ATP + Nicotinamide ribonucleotide ⇌ NAD + PPi | cytosol | 2.7.7.1, 2.7.7.18 | 863369_._3_._peg_._281 | -